One subsystem of EMBL GEMs Rhodopseudomonas palustris BisA53, a genome-scale metabolic model of Rhodopseudomonas palustris BisA53: 11 reactions and 4 genes.
The model file names no subsystems; reactions are grouped by the subsystem or pathway that their identifiers have in BiGG, VMH, KEGG or MetaCyc, so a group may be only a fragment of its pathway.

1. Aldehyde dehydrogenase  aminoacetaldehyde  NAD
   H2O + NAD+ + Aminoacetaldehyde => Glycine + H+ + NADH  (cytosol)

2. Aldehyde dehydrogenase  hexanal  NAD, EC 1.2.1.3, 1.2.1.36, 1.2.1.48
   H2O + NAD+ + Hexanal => 2 H+ + Hexanoate (n-C6:0) + NADH  (cytosol)

3. Beta glucosidase  cellobiose, EC 3.2.1.21, 3.2.1.74
   H2O + Cellobiose => 2 D-Glucose  (extracellular space)
   Genes: WP_011665994.1

4. Beta glucosidase  methyl alpha D glucoside, EC 3.2.1.21
   H2O + Alpha Methyl D glucoside => D-Glucose + Methanol  (extracellular space)
   Genes: WP_011665994.1

5. Beta glucosidase, EC 3.2.1.21
   H2O + Beta Methylglucoside => D-Glucose + Methanol  (extracellular space)
   Genes: WP_011665994.1

6. FORAMD, EC 3.5.1.49
   H2O + Formamide => Formate + Ammonium  (cytosol)
   Genes: WP_011663229.1

7. Glyoxalate carboligase, EC 4.1.1.47
   2 Glyoxylate + H+ => CO2 + 2 Hydroxy 3 oxopropanoate  (cytosol)

8. 2 hydroxy 3 oxopropionate reductase  NAD, EC 1.1.1, 1.1.1.60
   (R)-Glycerate + NAD+ <=> H+ + NADH + 2 Hydroxy 3 oxopropanoate  (cytosol)
   Genes: WP_011663407.1

9. Inositol catabolic reactions  lumped
   ATP + 2-Inosose => ADP + Dihydroxyacetone phosphate + 2 H+ + Malonate semialdehyde  (cytosol)

10. Maltodextrin glucosidase  dextrin
   2 H2O + Dextrin => 2 D-Glucose  (cytosol)
   Genes: WP_011666238.1

11. Salicin 6 phosphate glucohydrolase, EC 3.2.1.86
   H2O + Salicin 6-phosphate => D-Glucose 6-phosphate + 2 Hydroxymethyl phenol  (cytosol)
   Genes: WP_011665994.1

Genes: WP_011665994.1, WP_011663229.1, WP_011663407.1, WP_011666238.1

Subsystem: Carbohydrates and related molecules